Amino Acid Metabolism in an organism or community that the file does not name
Subsystem of LF_bin_28_pep (JianfengLiu1/Biohydrogen_GEMs_iMeta), a genome-scale metabolic model of an organism or community that the file does not name. It holds 5 reactions and 1 gene.
The model file names no subsystems; reactions are grouped by the subsystem or pathway that their identifiers have in BiGG, VMH, KEGG or MetaCyc, so a group may be only a fragment of its pathway.

- H2O + Proline-histidine-glutamine tripeptide => L-Glutamate + L-Histidine + L-Proline in the cytosol. Aminopeptidase, no gene assigned.
- L-Aspartate + ATP + L-Citrulline => AMP + N(omega)-(L-Arginino)succinate + Diphosphate + H+ in the cytosol. Argininosuccinate synthase, reversible, encoded by LF_bin_28_GM001267.
- 2-Dehydro-3-deoxy-D-arabino-heptonate 7-phosphate => 3-Dehydroquinate + Phosphate in the cytosol. 3-dehydroquinate synthase, no gene assigned.
- ATP + L-Homoserine => ADP + O-Phospho-L-homoserine + H+ in the cytosol. Homoserine kinase, no gene assigned.
- ATP + Shikimate => ADP + Shikimate 5-phosphate + H+ in the cytosol. Shikimate kinase, no gene assigned.